28035.9 (emmamglass/PATHGENN): Thiamine metabolism
Organism: Staphylococcus lugdunensis
11 reactions and 13 genes.
The model file names no subsystems; reactions are grouped by the subsystem or pathway that their identifiers have in BiGG, VMH, KEGG or MetaCyc, so a group may be only a fragment of its pathway.
The model names genes by KEGG entries, such as slg:SLGD_00929. These are probably homologs, not this organism's own genes.

- Toxopyrimidine + ATP <=> ADP + H+ + 4-Amino-5-phosphomethyl-2-methylpyrimidine in the cytosol. Hydroxymethylpyrimidine Kinase (Phosphorylating) (EC 2.7.1.49), encoded by slg:SLGD_00929.
- 4-Amino-5-phosphomethyl-2-methylpyrimidine + ATP <=> 4-Amino-2-methyl-5-diphosphomethylpyrimidine + ADP in the cytosol. Hydroxymethylpyrimidine Phosphokinase (EC 2.7.4.7), encoded by slg:SLGD_00929.
- H+ + 4-Methyl-5--2-phosphoethyl-thiazole + 4-Amino-2-methyl-5-diphosphomethylpyrimidine <=> PPi + Thiamine phosphate in the cytosol. Tmp-Ppase (EC 2.5.1.3), encoded by slg:SLGD_00931.
- Thiamine phosphate + H2O => Thiamin + Phosphate + H+ in the cytosol. Rxnqt-4191.D (EC 3.1.3.-, 3.1.3.100, 3.1.3.2), encoded by leo:AMK43_06765 or psuu:Psuf_007680 or llm:llmg_1854 or slg:SLGD_01685 or slg:SLGD_00339.
- ATP + Thiamin <=> AMP + TPP + H+ in the cytosol. Thiamine Pyrophosphokinase (EC 2.7.6.2), encoded by slg:SLGD_01683.
- H2O + TPP <=> Phosphate + H+ + Thiamine phosphate in the cytosol. Thiamin Diphosphate Phosphohydrolase (EC 3.6.1.15), encoded by leo:AMK43_06765 or psuu:Psuf_007680 or slg:SLGD_01685.
- ADP + Thiamine phosphate => ATP + Thiamin in the cytosol. ATP:thiamine phosphotransferase (EC 2.7.1.89), encoded by hpaz:K756_01405.
- 4-Methyl-5--2-hydroxyethyl-thiazole + ATP <=> 4-Methyl-5--2-phosphoethyl-thiazole + ADP + H+ in the cytosol. Hydroxyethylthiazole Kinase (EC 2.7.1.50), encoded by slg:SLGD_00930.
- (2R,5Z)-4-methyl-5-[2-(phosphonatooxy)ethylidene]-2,5-dihydro-1,3-thiazole-2-carboxylate => 2-(2-Carboxy-4-methylthiazol-5-yl)ethyl phosphate in the cytosol. 2-(2-carboxy-4-methylthiazol-5-yl)ethyl phosphate isomerase (EC 5.3.99.10), encoded by slg:SLGD_00498.
- Toxopyrimidine + 4-Methyl-5--2-hydroxyethyl-thiazole => H2O + Thiamin in the cytosol. Thiamin Hydrolase (EC 3.5.99.2), encoded by slg:SLGD_00928.
- Glycine => Iminoglycine + 2 H+ in the cytosol. glycine oxidase (EC 1.4.3.19), encoded by slg:SLGD_00497.